Citrate cycle (TCA cycle) in Lactiplantibacillus plantarum
Subsystem of Lactobacillus plantarum strain SF2A35B (Tjmoutinho/Lactobacillus), a genome-scale metabolic model of Lactiplantibacillus plantarum. It holds 3 reactions and 2 genes.
The model file names no subsystems; reactions are grouped by the subsystem or pathway that their identifiers have in BiGG, VMH, KEGG or MetaCyc, so a group may be only a fragment of its pathway.

reaction | equation | compartment | EC | gene rule | PMID
(S)-malate hydro-lyase (fumarate-forming) | L-Malate <=> H2O + Fumarate | cytosol | 4.2.1.2 | 1590_._174_._peg_._475 | -
3-Carboxy-1-hydroxypropyl-ThPP:lipoamde | Lipoamide + 3-Carboxy-1-hydroxypropyl-ThPP <=> TPP + S-Succinyldihydrolipoamide | cytosol | 1.2.4.2 | 1590_._174_._peg_._2515 | -
2-Oxoglutarate:Thiamin diphosphate 2-oxidoreductase(decarboxylating | 2-Oxoglutarate + TPP + H+ => CO2 + 3-Carboxy-1-hydroxypropyl-ThPP | cytosol | 1.2.4.2 | 1590_._174_._peg_._2515 | -